EMBL GEMs Arthrobacter crystallopoietes DSM 20117: Glycolysis / Gluconeogenesis
Organism: Arthrobacter crystallopoietes DSM 20117
21 reactions and 33 genes.
The model file names no subsystems; reactions are grouped by the subsystem or pathway that their identifiers have in BiGG, VMH, KEGG or MetaCyc, so a group may be only a fragment of its pathway.

1. Alcohol dehydrogenase (ethanol, NADP) (ALCD2y), EC 1.1.1.1, 1.1.1.184, 1.1.1.2
   Ethanol + NADP+ <-> Acetaldehyde + H+ + NADPH  (cytosol)
   Genes: WP_074699309.1 or WP_074699556.1

2. Enolase (ENO), EC 4.2.1.11
   D-Glycerate 2-phosphate <-> H2O + Phosphoenolpyruvate  (cytosol)
   Genes: WP_074699250.1

3. Pyruvate kinase (PYK), EC 2.7.1.40
   ADP + H+ + Phosphoenolpyruvate -> ATP + Pyruvate  (cytosol)
   Genes: WP_074702504.1

4. Pyruvate dehydrogenase (PDH), EC 2.3.1.12
   CoA + NAD+ + Pyruvate -> Acetyl-CoA + CO2 + NADH  (cytosol)
   Genes: WP_074699386.1 and WP_074700512.1 and WP_074702580.1

5. Phosphoenolpyruvate synthase (PPS), EC 2.7.9.2
   ATP + H2O + Pyruvate -> AMP + 2 H+ + Phosphoenolpyruvate + Phosphate  (cytosol)
   Genes: WP_074701029.1 or WP_074702964.1

6. Fructose-bisphosphate aldolase (FBA), EC 4.1.2.13
   D-Fructose 1,6-bisphosphate <-> Dihydroxyacetone phosphate + Glyceraldehyde 3-phosphate  (cytosol)
   Genes: WP_074700133.1

7. Triose-phosphate isomerase (TPI), EC 5.3.1.1
   Dihydroxyacetone phosphate <-> Glyceraldehyde 3-phosphate  (cytosol)
   Genes: WP_074702460.1

8. Glyceraldehyde-3-phosphate dehydrogenase (GAPD), EC 1.2.1.59
   Glyceraldehyde 3-phosphate + NAD+ + Phosphate <-> 3-Phospho-D-glyceroyl phosphate + H+ + NADH  (cytosol)
   Genes: WP_074700866.1 or WP_074702089.1

9. Phosphoglycerate kinase (PGK), EC 2.7.2.3
   3-Phospho-D-glycerate + ATP <-> 3-Phospho-D-glyceroyl phosphate + ADP  (cytosol)
   Genes: WP_074702461.1

10. Fructose-bisphosphatase (FBP), EC 3.1.3.11
   D-Fructose 1,6-bisphosphate + H2O -> D-Fructose 6-phosphate + Phosphate  (cytosol)
   Genes: WP_074699220.1 or WP_074701632.1

11. Glucose 6 phosphate isomerase (G6PI3), EC 5.3.1.9
   Beta D glucose 6 phosphate <-> D-Fructose 6-phosphate  (cytosol)
   Genes: WP_074702455.1

12. Glucose-6-phosphate isomerase (PGI), EC 5.3.1.9
   D-Glucose 6-phosphate <-> D-Fructose 6-phosphate  (cytosol)
   Genes: WP_074702455.1

13. Glycine-cleavage complex (GCCc), EC 1.8.1.4
   NAD+ + Dihydrolipolprotein -> H+ + NADH + Lipoylprotein  (cytosol)
   Genes: WP_074698690.1 and WP_074699832.1

14. Hexokinase (D-glucose:ATP) (HEX1), EC 2.7.1.2
   ATP + D-Glucose -> ADP + D-Glucose 6-phosphate + H+  (cytosol)
   Genes: WP_074699284.1 or WP_083339497.1

15. PEPCK re (PEPCK_re), EC 4.1.1.32
   GTP + Oxaloacetate -> CO2 + GDP + Phosphoenolpyruvate  (cytosol)
   Genes: WP_074699828.1

16. Phosphoglycerate mutase (PGM), EC 5.4.2.12
   D-Glycerate 2-phosphate <-> 3-Phospho-D-glycerate  (cytosol)
   Genes: WP_074699325.1 or WP_074699810.1 or WP_074700529.1 or WP_074700835.1

17. 1,4-alpha-glucan branching enzyme (glycogen -> bglycogen) (GLBRAN2), EC 2.4.1.18
   Glycogen -> Branching glycogen  (cytosol)
   Genes: WP_074699793.1

18. Glycogen debranching enzyme (bglycogen -> glycogen) (GLDBRAN2), EC 2.4.1.18
   Branching glycogen -> Glycogen  (cytosol)
   Genes: WP_074701351.1 or WP_074703059.1

19. Glycogen phosphorylase (GLCP)
   Glycogen + Phosphate -> D-Glucose 1-phosphate  (cytosol)
   Genes: WP_074699793.1 or WP_074699796.1

20. Glucose-1-phosphate adenylyltransferase (GLGC), EC 2.7.7.27
   ATP + D-Glucose 1-phosphate + H+ -> ADPglucose + Diphosphate  (cytosol)
   Genes: WP_074701409.1 or WP_074702419.1 or WP_083339609.1

21. Glycogen synthase (ADPGlc) (GLCS1), EC 2.4.1.21
   ADPglucose -> ADP + Glycogen + H+  (cytosol)